One subsystem of SRR9222265.asm1 (Gibbons-Lab/2021_microbiome_course_data), a genome-scale metabolic model of an organism or community that the file does not name: 204 reactions and 82 genes (part 2 of 2).
The model file names no subsystems; reactions are grouped by the subsystem or pathway that their identifiers have in BiGG, VMH, KEGG or MetaCyc, so a group may be only a fragment of its pathway.

- NMN [periplasm] → NMN [cytosol]. NMN permease (periplasm), encoded by k141_145_54.
- ATP [cytosol] + H2O [cytosol] + Nitrate [periplasm] → ADP [cytosol] + H+ [cytosol] + Nitrate [cytosol] + Phosphate [cytosol]. Nitrate transport via ABC system (periplasm) (EC 3.6.3.26), encoded by k141_98_310.
- ATP [cytosol] + H2O [cytosol] + Ornithine [periplasm] → ADP [cytosol] + H+ [cytosol] + Ornithine [cytosol] + Phosphate [cytosol]. Ornithine transport via ABC system (periplasm) (EC 3.6.3.21), encoded by k141_145_46.
- ATP [cytosol] + H2O [cytosol] + 1,2-didodecanoyl-sn-glycerol 3-phosphate [cytosol] → ADP [cytosol] + H+ [cytosol] + 1,2-didodecanoyl-sn-glycerol 3-phosphate [periplasm] + Phosphate [cytosol]. Phosphatidate transport via ABC system (n-C12:0, periplasm), encoded by k141_274_17.
- ATP [cytosol] + H2O [cytosol] + 1,2-ditetradecanoyl-sn-glycerol 3-phosphate [cytosol] → ADP [cytosol] + H+ [cytosol] + 1,2-ditetradecanoyl-sn-glycerol 3-phosphate [periplasm] + Phosphate [cytosol]. Phosphatidate transport via ABC system (n-C14:0, periplasm), encoded by k141_274_17.
- ATP [cytosol] + H2O [cytosol] + 1,2-ditetradec-7-enoyl-sn-glycerol 3-phosphate [cytosol] → ADP [cytosol] + H+ [cytosol] + 1,2-ditetradec-7-enoyl-sn-glycerol 3-phosphate [periplasm] + Phosphate [cytosol]. Phosphatidate transport via ABC system (n-C14:1, periplasm), encoded by k141_274_17.
- ATP [cytosol] + H2O [cytosol] + 1,2-dihexadecanoyl-sn-glycerol 3-phosphate [cytosol] → ADP [cytosol] + H+ [cytosol] + 1,2-dihexadecanoyl-sn-glycerol 3-phosphate [periplasm] + Phosphate [cytosol]. Phosphatidate transport via ABC system (n-C16:0, periplasm), encoded by k141_274_17.
- ATP [cytosol] + H2O [cytosol] + 1,2-dihexadec-9-enoyl-sn-glycerol 3-phosphate [cytosol] → ADP [cytosol] + H+ [cytosol] + 1,2-dihexadec-9-enoyl-sn-glycerol 3-phosphate [periplasm] + Phosphate [cytosol]. Phosphatidate transport via ABC system (n-C16:1, periplasm), encoded by k141_274_17.
- ATP [cytosol] + H2O [cytosol] + 1,2-dioctadecanoyl-sn-glycerol 3-phosphate [cytosol] → ADP [cytosol] + H+ [cytosol] + 1,2-dioctadecanoyl-sn-glycerol 3-phosphate [periplasm] + Phosphate [cytosol]. Phosphatidate transport via ABC system (n-C18:0, periplasm), encoded by k141_274_17.
- ATP [cytosol] + H2O [cytosol] + 1,2-dioctadec-11-enoyl-sn-glycerol 3-phosphate [cytosol] → ADP [cytosol] + H+ [cytosol] + 1,2-dioctadec-11-enoyl-sn-glycerol 3-phosphate [periplasm] + Phosphate [cytosol]. Phosphatidate transport via ABC system (n-C18:1, periplasm), encoded by k141_274_17.
- ATP [cytosol] + H2O [cytosol] + Phosphatidylethanolamine (didodecanoyl, n-C12:0) [cytosol] → ADP [cytosol] + H+ [cytosol] + Phosphatidylethanolamine (didodecanoyl, n-C12:0) [periplasm] + Phosphate [cytosol]. Phosphatidylethanolamine transport via ABC system (n-C12:0, periplasm), encoded by k141_274_17.
- ATP [cytosol] + H2O [cytosol] + Phosphatidylethanolamine (ditetradecanoyl, n-C14:0) [cytosol] → ADP [cytosol] + H+ [cytosol] + Phosphatidylethanolamine (ditetradecanoyl, n-C14:0) [periplasm] + Phosphate [cytosol]. Phosphatidylethanolamine transport via ABC system (n-C14:0, periplasm), encoded by k141_274_17.
- ATP [cytosol] + H2O [cytosol] + Phosphatidylethanolamine (ditetradec-7-enoyl, n-C14:1) [cytosol] → ADP [cytosol] + H+ [cytosol] + Phosphatidylethanolamine (ditetradec-7-enoyl, n-C14:1) [periplasm] + Phosphate [cytosol]. Phosphatidylethanolamine transport via ABC system (n-C14:1, periplasm), encoded by k141_274_17.
- ATP [cytosol] + H2O [cytosol] + Phosphatidylethanolamine (dihexadec-9enoyl, n-C16:1) [cytosol] → ADP [cytosol] + H+ [cytosol] + Phosphatidylethanolamine (dihexadec-9enoyl, n-C16:1) [periplasm] + Phosphate [cytosol]. Phosphatidylethanolamine transport via ABC system (n-C16:1, periplasm), encoded by k141_274_17.
- ATP [cytosol] + H2O [cytosol] + Phosphatidylethanolamine (dioctadec-11-enoyl, n-C18:1) [cytosol] → ADP [cytosol] + H+ [cytosol] + Phosphatidylethanolamine (dioctadec-11-enoyl, n-C18:1) [periplasm] + Phosphate [cytosol]. Phosphatidylethanolamine transport via ABC system (n-C18:1, periplasm), encoded by k141_274_17.
- ATP [cytosol] + H2O [cytosol] + Phosphatidylglycerol (didodecanoyl, n-C12:0) [cytosol] → ADP [cytosol] + H+ [cytosol] + Phosphatidylglycerol (didodecanoyl, n-C12:0) [periplasm] + Phosphate [cytosol]. Phosphatidylglycerol transport via ABC system (n-C12:0, periplasm), encoded by k141_274_17.
- ATP [cytosol] + H2O [cytosol] + Phosphatidylglycerol (ditetradecanoyl, n-C14:0) [cytosol] → ADP [cytosol] + H+ [cytosol] + Phosphatidylglycerol (ditetradecanoyl, n-C14:0) [periplasm] + Phosphate [cytosol]. Phosphatidylglycerol transport via ABC system (n-C14:0, periplasm), encoded by k141_274_17.
- ATP [cytosol] + H2O [cytosol] + Phosphatidylglycerol (ditetradec-7-enoyl, n-C14:1) [cytosol] → ADP [cytosol] + H+ [cytosol] + Phosphatidylglycerol (ditetradec-7-enoyl, n-C14:1) [periplasm] + Phosphate [cytosol]. Phosphatidylglycerol transport via ABC system (n-C14:1, periplasm), encoded by k141_274_17.
- ATP [cytosol] + H2O [cytosol] + Phosphatidylglycerol (dihexadecanoyl, n-C16:0) [cytosol] → ADP [cytosol] + H+ [cytosol] + Phosphatidylglycerol (dihexadecanoyl, n-C16:0) [periplasm] + Phosphate [cytosol]. Phosphatidylglycerol transport via ABC system (n-C16:0, periplasm), encoded by k141_274_17.
- ATP [cytosol] + H2O [cytosol] + Phosphatidylglycerol (dihexadec-9-enoyl, n-C16:1) [cytosol] → ADP [cytosol] + H+ [cytosol] + Phosphatidylglycerol (dihexadec-9-enoyl, n-C16:1) [periplasm] + Phosphate [cytosol]. Phosphatidylglycerol transport via ABC system (n-C16:1, periplasm), encoded by k141_274_17.
- ATP [cytosol] + H2O [cytosol] + Phosphatidylglycerol (dioctadecanoyl, n-C18:0) [cytosol] → ADP [cytosol] + H+ [cytosol] + Phosphatidylglycerol (dioctadecanoyl, n-C18:0) [periplasm] + Phosphate [cytosol]. Phosphatidylglycerol transport via ABC system (n-C18:0, periplasm), encoded by k141_274_17.
- ATP [cytosol] + H2O [cytosol] + Phosphatidylglycerol (dioctadec-11-enoyl, n-C18:1) [cytosol] → ADP [cytosol] + H+ [cytosol] + Phosphatidylglycerol (dioctadec-11-enoyl, n-C18:1) [periplasm] + Phosphate [cytosol]. Phosphatidylglycerol transport via ABC system (n-C18:1, periplasm), encoded by k141_274_17.
- ATP [cytosol] + H2O [cytosol] + Phosphatidylglycerophosphate (didodecanoyl, n-C12:0) [cytosol] → ADP [cytosol] + H+ [cytosol] + Phosphatidylglycerophosphate (didodecanoyl, n-C12:0) [periplasm] + Phosphate [cytosol]. Phosphatidylglycerophosphate transport via ABC system (n-C12:0, periplasm), encoded by k141_274_17.
- ATP [cytosol] + H2O [cytosol] + Phosphatidylglycerophosphate (ditetradecanoyl, n-C14:0) [cytosol] → ADP [cytosol] + H+ [cytosol] + Phosphatidylglycerophosphate (ditetradecanoyl, n-C14:0) [periplasm] + Phosphate [cytosol]. Phosphatidylglycerophosphate transport via ABC system (n-C14:0, periplasm), encoded by k141_274_17.
- ATP [cytosol] + H2O [cytosol] + Phosphatidylglycerophosphate (ditetradec-7-enoyl, n-C14:1) [cytosol] → ADP [cytosol] + H+ [cytosol] + Phosphatidylglycerophosphate (ditetradec-7-enoyl, n-C14:1) [periplasm] + Phosphate [cytosol]. Phosphatidylglycerophosphate transport via ABC system (n-C14:1, periplasm), encoded by k141_274_17.
- ATP [cytosol] + H2O [cytosol] + Phosphatidylglycerophosphate (dihexadecanoyl, n-C16:0) [cytosol] → ADP [cytosol] + H+ [cytosol] + Phosphatidylglycerophosphate (dihexadecanoyl, n-C16:0) [periplasm] + Phosphate [cytosol]. Phosphatidylglycerophosphate transport via ABC system (n-C16:0, periplasm), encoded by k141_274_17.
- ATP [cytosol] + H2O [cytosol] + Phosphatidylglycerophosphate (dihexadec-9-enoyl, n-C16:1) [cytosol] → ADP [cytosol] + H+ [cytosol] + Phosphatidylglycerophosphate (dihexadec-9-enoyl, n-C16:1) [periplasm] + Phosphate [cytosol]. Phosphatidylglycerophosphate transport via ABC system (n-C16:1, periplasm), encoded by k141_274_17.
- ATP [cytosol] + H2O [cytosol] + Phosphatidylglycerophosphate (dioctadecanoyl, n-C18:0) [cytosol] → ADP [cytosol] + H+ [cytosol] + Phosphatidylglycerophosphate (dioctadecanoyl, n-C18:0) [periplasm] + Phosphate [cytosol]. Phosphatidylglycerophosphate transport via ABC system (n-C18:0, periplasm), encoded by k141_274_17.
- ATP [cytosol] + H2O [cytosol] + Phosphatidylglycerophosphate (dioctadec-11-enoyl, n-C18:1) [cytosol] → ADP [cytosol] + H+ [cytosol] + Phosphatidylglycerophosphate (dioctadec-11-enoyl, n-C18:1) [periplasm] + Phosphate [cytosol]. Phosphatidylglycerophosphate transport via ABC system (n-C18:1, periplasm), encoded by k141_274_17.
- ATP [cytosol] + H2O [cytosol] + Protoheme [periplasm] → ADP [cytosol] + H+ [cytosol] + Protoheme [cytosol] + Phosphate [cytosol]. Protoheme transport via ABC system  periplasm to cytosol, encoded by k141_1_344 and k141_283_74.
- 3 Sodium [periplasm] + Phosphate [periplasm] → 3 Sodium [cytosol] + Phosphate [cytosol]. Phosphate transport in via three Na+ symporter (periplasm), encoded by k141_110_6.
- H2O [cytosol] + Diphosphate [cytosol] → H+ [periplasm] + 2 Phosphate [cytosol]. Inorganic diphosphatase (one proton translocation) (periplasm) (EC 3.6.1.1), encoded by k141_98_223.
- ATP [cytosol] + H2O [cytosol] + L-Prolinylglycine [periplasm] → ADP [cytosol] + H+ [cytosol] + Phosphate [cytosol] + L-Prolinylglycine [cytosol]. L-Prolinylglycine (Pro-Gly) transport via ABC system (periplasm), no gene assigned.
- ATP [cytosol] + H2O [cytosol] + L-Proline [periplasm] → ADP [cytosol] + H+ [cytosol] + Phosphate [cytosol] + L-Proline [cytosol]. L-proline transport via ABC system (periplasm), encoded by k141_1_44 or k141_274_43 or k141_88_113 or (k141_79_11 and k141_98_139) or (k141_88_113 and k141_88_114) or (k141_88_113 and k141_98_140) or (k141_98_139 and k141_98_140).
- ATP [cytosol] + H2O [cytosol] + Putrescine [periplasm] → ADP [cytosol] + H+ [cytosol] + Phosphate [cytosol] + Putrescine [cytosol]. Putrescine transport via ABC system (periplasm) (EC 3.6.3.31), encoded by k141_101_28 or (k141_101_25 and k141_101_26 and k141_101_28) or (k141_101_25 and k141_101_26 and k141_274_40) or (k141_101_26 and k141_101_27 and k141_101_28) or (k141_101_26 and k141_101_27 and k141_274_40) or (k141_101_25 and k141_101_26 and k141_101_27 and k141_274_40).
- H+ [periplasm] + Putrescine [periplasm] → H+ [cytosol] + Putrescine [cytosol]. Putrescine transport in via proton symport, encoded by k141_1_266.
- P-methyltoluene [periplasm] → P-methyltoluene [cytosol]. P methyltoluene passive diffusion, no gene assigned.
- 3 Hydroxy 4Z decenic acid [periplasm] ⇌ 3 Hydroxy 4Z decenic acid [cytosol]. R 3 Hydroxy acid transport diffusion C101   periplasm, no gene assigned.
- 3 hydroxyheptanoic acid [periplasm] ⇌ 3 hydroxyheptanoic acid [cytosol]. R 3 Hydroxy acid transport diffusion C70   periplasm, no gene assigned.
- 3 Hydroxy 5 phenylpentanoic acic [periplasm] ⇌ 3 Hydroxy 5 phenylpentanoic acic [cytosol]. R 3 Hydroxyphenyl acid transport diffusion C50   periplasm, no gene assigned.
- 3 Hydroxy 6 phenylhexanoic acid [periplasm] ⇌ 3 Hydroxy 6 phenylhexanoic acid [cytosol]. R 3 Hydroxyphenyl acid transport diffusion C60   periplasm, no gene assigned.
- 3 Hydroxy 7 phenylheptanoic acid [periplasm] ⇌ 3 Hydroxy 7 phenylheptanoic acid [cytosol]. R 3 Hydroxyphenyl acid transport diffusion C70   periplasm, no gene assigned.
- 3 Hydroxy 8 phenyloctanoic acid [periplasm] ⇌ 3 Hydroxy 8 phenyloctanoic acid [cytosol]. R 3 Hydroxyphenyl acid transport diffusion C80   periplasm, no gene assigned.
- ATP [cytosol] + H2O [cytosol] + D-Ribose [periplasm] → ADP [cytosol] + H+ [cytosol] + Phosphate [cytosol] + D-Ribose [cytosol]. D-ribose transport via ABC system (periplasm) (EC 3.6.3.17), encoded by k141_145_46 or k141_193_3.
- H+ [periplasm] + L-Rhamnose [periplasm] → H+ [cytosol] + L-Rhamnose [cytosol]. L-rhamnose transport via proton symport (periplasm), encoded by k141_283_130.
- ATP [cytosol] + H2O [cytosol] + Salmochelin-S4 [cytosol] → ADP [cytosol] + H+ [cytosol] + Phosphate [cytosol] + Salmochelin-S4 [periplasm]. Salmochelin S4 transport via ABC system periplasm, encoded by k141_98_322.
- ATP [cytosol] + H2O [cytosol] + Sulfite [periplasm] → ADP [cytosol] + H+ [cytosol] + Phosphate [cytosol] + Sulfite [cytosol]. Sulfite transport via ABC system (periplasm), encoded by k141_98_139 or (k141_101_27 and k141_145_14).
- Sodium [periplasm] + Sulfate [periplasm] → Sodium [cytosol] + Sulfate [cytosol]. Sulfate transport via sodium symport, encoded by k141_241_89.
- Phosphoenolpyruvate [cytosol] + Sucrose [periplasm] → Pyruvate [cytosol] + Sucrose 6-phosphate [cytosol]. Sucrose transport via PEP:Pyr  (periplasm), encoded by k141_1_314.
- 3 H+ [periplasm] + D-tartrate [periplasm] → 3 H+ [cytosol] + D-tartrate [cytosol]. D-tartrate transport via proton symport (3 H) (periplasm), encoded by k141_262_133.
- H+ [periplasm] + Thymidine [periplasm] → H+ [cytosol] + Thymidine [cytosol]. Thymidine transport in via proton symport (periplasm), encoded by k141_99_30.
- ATP [cytosol] + H2O [cytosol] + L-Threonine [periplasm] → ADP [cytosol] + H+ [cytosol] + Phosphate [cytosol] + L-Threonine [cytosol]. L-threonine transport via ABC system (periplasm), encoded by k141_274_43 or (k141_274_43 and k141_283_148).
- Sodium [periplasm] + L-Threonine [periplasm] → Sodium [cytosol] + L-Threonine [cytosol]. L-threonine  via sodium symport (periplasm), encoded by k141_140_97.
- 2 4 6 Trinitrotoluene [periplasm] → 2 4 6 Trinitrotoluene [cytosol]. Trinitrotoluene transport via diffusion  periplasm to cytosol  irreversible, no gene assigned.
- Toluene [periplasm] → Toluene [cytosol]. Toluene transport via diffusion, no gene assigned.
- Phosphoenolpyruvate [cytosol] + Trehalose [periplasm] → Pyruvate [cytosol] + Alpha,alpha'-Trehalose 6-phosphate [cytosol]. Trehalose transport via PEP:Pyr PTS (periplasm) (EC 2.7.1.69), encoded by k141_1_314.
- H+ [periplasm] + Tetracycline [periplasm] → H+ [cytosol] + Tetracycline [cytosol]. Tetracycline transport, no gene assigned.
- H+ [periplasm] + Uracil [periplasm] → H+ [cytosol] + Uracil [cytosol]. Uracil transport in via proton symport (periplasm), encoded by k141_193_81.
- ATP [cytosol] + H2O [cytosol] + L-Valine [periplasm] → ADP [cytosol] + H+ [cytosol] + Phosphate [cytosol] + L-Valine [cytosol]. L-valine transport via ABC system (periplasm), encoded by k141_103_55 or k141_1_44 or k141_274_43 or (k141_274_43 and k141_283_148).
- H+ [periplasm] + Xanthine [periplasm] → H+ [cytosol] + Xanthine [cytosol]. Xanthine transport in via proton symport (periplasm), encoded by k141_193_81.
- Xanthine [periplasm] ⇌ Xanthine [cytosol]. Xanthine reversible transport (periplasm), no gene assigned.
- ATP [cytosol] + H2O [cytosol] + D-Xylose [periplasm] → ADP [cytosol] + H+ [cytosol] + Phosphate [cytosol] + D-Xylose [cytosol]. D-xylose transport via ABC system (periplasm), encoded by k141_283_147.
- H+ [periplasm] + D-Xylose [periplasm] → H+ [cytosol] + D-Xylose [cytosol]. D-xylose transport in via proton symport (periplasm), encoded by k141_108_7 or k141_1_513 or k141_88_77.
- H+ [periplasm] + Potassium [periplasm] + Zinc [cytosol] → H+ [cytosol] + Potassium [cytosol] + Zinc [periplasm]. Zinc transport out via antiport (periplasm), encoded by (k141_1_495 and k141_263_23) or (k141_79_91 and k141_79_93) or (k141_1_218 and k141_1_495 and k141_263_23) or (k141_1_218 and k141_79_91 and k141_79_93).
- ATP [cytosol] + H2O [cytosol] + (2R,4S)-2-methyl-2,3,3,4-tetrahydroxytetrahydrofuran [periplasm] → ADP [cytosol] + H+ [cytosol] + (2R,4S)-2-methyl-2,3,3,4-tetrahydroxytetrahydrofuran [cytosol] + Phosphate [cytosol]. Autoinducer-2 ABC transporter, encoded by k141_262_7.
- (2R,4S)-2-methyl-2,3,3,4-tetrahydroxytetrahydrofuran [cytosol] → (2R,4S)-2-methyl-2,3,3,4-tetrahydroxytetrahydrofuran [periplasm]. Quorum signal AI-2 exporter, no gene assigned.
- L-Alanine [periplasm] + ATP [cytosol] + H2O [cytosol] → ADP [cytosol] + L-Alanine [cytosol] + H+ [cytosol] + Phosphate [cytosol]. L-alanine transport via ABC system (periplasm), encoded by k141_274_43 or (k141_274_43 and k141_283_148).
- L-Alanine [cytosol] → L-Alanine [periplasm]. L-alanine export via facilited diffusion, no gene assigned.
- L-Alanine [periplasm] + Sodium [periplasm] → L-Alanine [cytosol] + Sodium [cytosol]. L-alanine transport in via sodium symport (periplasm), encoded by k141_145_27.
- L-Arabinose [periplasm] + ATP [cytosol] + H2O [cytosol] → ADP [cytosol] + L-Arabinose [cytosol] + H+ [cytosol] + Phosphate [cytosol]. L-arabinose transport via ABC system (periplasm) (EC 3.6.3.17), encoded by k141_193_26.
- L-Arabinose [cytosol] + H+ [periplasm] → L-Arabinose [periplasm] + H+ [cytosol]. L-arabinose transport via proton antiport (periplasm), no gene assigned.
- L-Arabinose [periplasm] + H+ [periplasm] → L-Arabinose [cytosol] + H+ [cytosol]. L-arabinose transport via proton symport (periplasm), encoded by k141_108_7 or k141_1_513.
- 1,5-Diaminopentane [cytosol] + H+ [periplasm] + L-Lysine [periplasm] → 1,5-Diaminopentane [periplasm] + H+ [cytosol] + L-Lysine [cytosol]. Lysine/Cadaverine antiporter (periplasm), no gene assigned.
- H+ [periplasm] + L-Lysine [cytosol] → H+ [cytosol] + L-Lysine [periplasm]. L-lysine transport out via proton antiport (cytoplasm to periplasm), encoded by k141_140_106.
- ATP [cytosol] + H2O [cytosol] + L-Lysine [periplasm] → ADP [cytosol] + H+ [cytosol] + L-Lysine [cytosol] + Phosphate [cytosol]. L-lysine transport via ABC system (periplasm) (EC 3.6.3.21), encoded by k141_103_55 or k141_145_46.
- ATP [cytosol] + D-Carnitine [periplasm] + H2O [cytosol] → ADP [cytosol] + D-Carnitine [cytosol] + H+ [cytosol] + Phosphate [cytosol]. D-carnitine transport via ABC system (periplasm), encoded by (k141_88_113 and k141_88_114) or (k141_88_113 and k141_98_140).
- D-Carnitine [cytosol] + L-Carnitine [periplasm] → D-Carnitine [periplasm] + L-Carnitine [cytosol]. L-carnitine/D-carnitine antiporter (periplasm), no gene assigned.
- ATP [cytosol] + Chromate [periplasm] + H2O [cytosol] → ADP [cytosol] + Chromate [cytosol] + H+ [cytosol] + Phosphate [cytosol]. Chromate transport via ABC system (periplasm), encoded by k141_98_139 or (k141_101_27 and k141_145_14).
- Chromate [cytosol] + H+ [periplasm] → Chromate [periplasm] + H+ [cytosol]. Chromate transport out via proton antiport (cytoplasm to periplasm), encoded by k141_145_245.
- ATP [cytosol] + L-Cysteine [cytosol] + H2O [cytosol] → ADP [cytosol] + L-Cysteine [periplasm] + H+ [cytosol] + Phosphate [cytosol]. L-cysteine export via ABC system (cytoplasm to periplasm) (EC 3.6.3.21), encoded by k141_1_247 or k141_274_17.
- ATP [cytosol] + L-Cysteine [periplasm] + H2O [cytosol] → ADP [cytosol] + L-Cysteine [cytosol] + H+ [cytosol] + Phosphate [cytosol]. L-cysteine uptake via ABC system (periplasm) (EC 3.6.3.21), encoded by k141_145_14.
- L-Cysteine [cytosol] → L-Cysteine [periplasm]. L-cysteine export via facilitated transport, encoded by k141_98_43.
- D Arabinose [periplasm] + ATP [cytosol] + H2O [cytosol] → ADP [cytosol] + D Arabinose [cytosol] + H+ [cytosol] + Phosphate [cytosol]. D-arabinose transport via ABC system (periplasm), encoded by k141_193_26.
- D Arabinose [cytosol] + H+ [periplasm] → D Arabinose [periplasm] + H+ [cytosol]. D-arabinose transport via proton antiport (periplasm), no gene assigned.
- D Arabinose [periplasm] + H+ [periplasm] → D Arabinose [cytosol] + H+ [cytosol]. D-arabinose transport via proton symport (periplasm), encoded by k141_108_7 or k141_1_513.
- Fe2+ [periplasm] + GTP [cytosol] + H2O [cytosol] → Fe2+ [cytosol] + GDP [cytosol] + H+ [cytosol] + Phosphate [cytosol]. Iron (II) transport via ABC system (GTP) (periplasm), encoded by k141_193_41.
- Fe2+ [cytosol] + H+ [periplasm] + Potassium [periplasm] → Fe2+ [periplasm] + H+ [cytosol] + Potassium [cytosol]. Iron(II) transport out via antiport (periplasm), encoded by (k141_1_495 and k141_263_23) or (k141_79_91 and k141_79_93) or (k141_1_218 and k141_1_495 and k141_263_23) or (k141_1_218 and k141_79_91 and k141_79_93).
- ATP [cytosol] + Glycine betaine [periplasm] + H2O [cytosol] → ADP [cytosol] + Glycine betaine [cytosol] + H+ [cytosol] + Phosphate [cytosol]. Glycine betaine transport via ABC system (periplasm), encoded by k141_262_7 or k141_283_148 or k141_88_113 or (k141_79_11 and k141_88_113) or (k141_79_11 and k141_98_139) or (k141_88_113 and k141_88_114) or (k141_98_139 and k141_98_140) or (k141_88_113 and k141_88_114 and k141_88_115).
- Glycine betaine [cytosol] + H+ [periplasm] → Glycine betaine [periplasm] + H+ [cytosol]. Glycine betaine transport via proton antiport (periplasm), no gene assigned.
- Manganese [cytosol] → Manganese [periplasm]. Manganese transport in via permease (no H+), encoded by k141_263_71.
- H+ [periplasm] + Manganese [periplasm] → H+ [cytosol] + Manganese [cytosol]. Manganese (Mn+2) transport in via proton symport (periplasm), encoded by k141_110_83 or k141_282_29.
- Sodium [periplasm] + L-Serine [periplasm] → Sodium [cytosol] + L-Serine [cytosol]. L-serine via sodium symport (periplasm), encoded by k141_140_97.
- L-Serine [cytosol] → L-Serine [periplasm]. L-serine export via facilitated transport, encoded by k141_98_43.
- ATP [cytosol] + H2O [cytosol] + Spermidine [periplasm] → ADP [cytosol] + H+ [cytosol] + Phosphate [cytosol] + Spermidine [cytosol]. Spermidine transport via ABC system (periplasm) (EC 3.6.3.31), encoded by k141_101_28 or (k141_101_26 and k141_101_27 and k141_101_28).
- H+ [periplasm] + Spermidine [cytosol] → H+ [cytosol] + Spermidine [periplasm]. Spermidine transport out via proton antiport (periplasm), no gene assigned.

Subsystem: Transport, Inner Membrane